A KEGG organism pathway
Organism: Francisella tularensis subsp. holarctica FTT_1 (Prokaryotes > Bacteria > other Gammaproteobacteria > Francisella)
Projected from a reference pathway through KEGG orthologs, so not all of it need apply to this organism.

Reaction sequence 1:
1. UDP => dUDP. dUDP + Thioredoxin disulfide + H2O <=> Thioredoxin + UDP (R02018, EC 1.17.4.1). Catalysed by ribonucleoside-diphosphate reductase alpha chain: DA46_1817; ribonucleoside-diphosphate reductase beta chain: DA46_1820.
2. dUDP <=> dUTP. ATP + dUDP <=> ADP + dUTP (R02331, EC 2.7.4.6). Catalysed by nucleoside-diphosphate kinase: ndk (DA46_1460).
3. dUTP => dUMP. dUTP + H2O <=> dUMP + Diphosphate (R02100, EC 3.6.1.23). Catalysed by dUTP diphosphatase: dut (DA46_486).
4. dUMP => dTMP. dUMP + 5,10-Methylenetetrahydrofolate <=> Dihydrofolate + dTMP (R02101, EC 2.1.1.45). Catalysed by thymidylate synthase: thyA (DA46_2105).
5. dTMP => dTDP. ATP + dTMP <=> ADP + dTDP (R02094, EC 2.7.4.9). Catalysed by dTMP kinase: tmk (DA46_1082).
6. dTDP <=> dTTP. ATP + dTDP <=> ADP + dTTP (R02093, EC 2.7.4.6). Catalysed by nucleoside-diphosphate kinase: ndk.

Reaction sequence 2:
1. UMP <=> UDP. ATP + UMP <=> ADP + UDP (R00158, EC 2.7.4.22). Catalysed by uridylate kinase: pyrH (DA46_490).
2. UDP <=> UTP. ATP + UDP <=> ADP + UTP (R00156, EC 2.7.4.6). Catalysed by nucleoside-diphosphate kinase: ndk.
3. UTP => CTP. ATP + UTP + Ammonia <=> ADP + Orthophosphate + CTP (R00571, EC 6.3.4.2). Catalysed by CTP synthase: pyrG (DA46_1459). Alternatively: ATP + UTP + L-Glutamine + H2O <=> ADP + Orthophosphate + CTP + L-Glutamate (R00573, EC 6.3.4.2). Catalysed by CTP synthase: pyrG.
4. CTP <=> CDP. ATP + CDP <=> ADP + CTP (R00570, EC 2.7.4.6). Catalysed by nucleoside-diphosphate kinase: ndk.

Reaction sequence 3:
1. ADP => dADP. dADP + Thioredoxin disulfide + H2O <=> Thioredoxin + ADP (R02017, EC 1.17.4.1). Catalysed by ribonucleoside-diphosphate reductase alpha chain: DA46_1817; ribonucleoside-diphosphate reductase beta chain: DA46_1820.
2. dADP => dATP. ATP + dADP <=> ADP + dATP (R01137, EC 2.7.4.6). Catalysed by nucleoside-diphosphate kinase: ndk.
3. New starting compound: GDP => dGDP. dGDP + Thioredoxin disulfide + H2O <=> GDP + Thioredoxin (R02019, EC 1.17.4.1). Catalysed by ribonucleoside-diphosphate reductase alpha chain: DA46_1817; ribonucleoside-diphosphate reductase beta chain: DA46_1820.
4. dGDP => dGTP. ATP + dGDP <=> ADP + dGTP (R01857, EC 2.7.4.6). Catalysed by nucleoside-diphosphate kinase: ndk.
5. New starting compound: CDP => dCDP. dCDP + Thioredoxin disulfide + H2O <=> Thioredoxin + CDP (R02024, EC 1.17.4.1). Catalysed by ribonucleoside-diphosphate reductase alpha chain: DA46_1817; ribonucleoside-diphosphate reductase beta chain: DA46_1820.
6. dCDP <=> dCTP. ATP + dCDP <=> ADP + dCTP (R02326, EC 2.7.4.6). Catalysed by nucleoside-diphosphate kinase: ndk.
7. New starting compound: UDP => dUDP. Reaction R02018 (DA46_1817, DA46_1820), as in step 1 of reaction sequence 1.
8. dUDP <=> dUTP. Reaction R02331 (ndk), as in step 2 of reaction sequence 1.

Reaction sequence 4:
1. L-Glutamine => Carbamoyl phosphate. 2 ATP + L-Glutamine + HCO3- + H2O <=> 2 ADP + Orthophosphate + L-Glutamate + Carbamoyl phosphate (R00575, EC 6.3.5.5). Catalysed by carbamoyl-phosphate synthase large subunit: carB (DA46_709); carbamoyl-phosphate synthase small subunit: carA (DA46_708).
2. Carbamoyl phosphate => N-Carbamoyl-L-aspartate. Carbamoyl phosphate + L-Aspartate <=> Orthophosphate + N-Carbamoyl-L-aspartate (R01397, EC 2.1.3.2). Catalysed by aspartate carbamoyltransferase catalytic subunit: pyrB (DA46_710).
3. N-Carbamoyl-L-aspartate <=> (S)-Dihydroorotate. (S)-Dihydroorotate + H2O <=> N-Carbamoyl-L-aspartate (R01993, EC 3.5.2.3). Catalysed by dihydroorotase: DA46_704.
4. (S)-Dihydroorotate <=> Orotate. (S)-Dihydroorotate + Quinone <=> Orotate + Hydroquinone (R01868, EC 1.3.5.2). Catalysed by dihydroorotate dehydrogenase: DA46_691.
5. Orotate + 5-Phospho-alpha-D-ribose 1-diphosphate <=> Orotidine 5'-phosphate. Orotidine 5'-phosphate + Diphosphate <=> Orotate + 5-Phospho-alpha-D-ribose 1-diphosphate (R01870, EC 2.4.2.10). Catalysed by orotate phosphoribosyltransferase: pyrE (DA46_183).
6. Orotidine 5'-phosphate => UMP. Orotidine 5'-phosphate <=> UMP + CO2 (R00965, EC 4.1.1.23). Catalysed by orotidine-5'-phosphate decarboxylase: pyrF (DA46_692).

Further reactions:
* Uracil => UMP. UMP + Diphosphate <=> Uracil + 5-Phospho-alpha-D-ribose 1-diphosphate (R00966, EC 2.4.2.9). Catalysed by uracil phosphoribosyltransferase: upp (DA46_1231).
* Uridine => UMP. ATP + Uridine <=> ADP + UMP (R00964, EC 2.7.1.48). Catalysed by uridine kinase: udk (DA46_1216).
* Uridine => UMP. UTP + Uridine <=> UDP + UMP (R00967). Catalysed by uridine kinase: udk.
* Uridine => UMP. GTP + Uridine <=> GDP + UMP (R00968, EC 2.7.1.48). Catalysed by uridine kinase: udk.
* Uridine => UMP. ITP + Uridine <=> IDP + UMP (R00970). Catalysed by uridine kinase: udk.
* Uridine <=> Uracil. Uridine + Orthophosphate <=> Uracil + alpha-D-Ribose 1-phosphate (R01876, EC 2.4.2.3). Catalysed by uridine phosphorylase: DA46_1265.
* Uridine => UMP. dGTP + Uridine <=> dGDP + UMP (R01880). Catalysed by uridine kinase: udk.
* Uridine => UMP. dTTP + Uridine <=> dTDP + UMP (R02097). Catalysed by uridine kinase: udk.
* Uridine => UMP. dCTP + Uridine <=> dCDP + UMP (R02327). Catalysed by uridine kinase: udk.
* Uridine => UMP. dUTP + Uridine <=> dUDP + UMP (R02332). Catalysed by uridine kinase: udk.
* dUMP => dUDP. ATP + dUMP <=> ADP + dUDP (R02098, EC 2.7.4.9). Catalysed by dTMP kinase: tmk.
* Deoxyuridine => dUMP. ATP + Deoxyuridine <=> ADP + dUMP (R02099, EC 2.7.1.21). Catalysed by thymidine kinase: DA46_1918.
* Deoxyuridine <=> Uracil. Deoxyuridine + Orthophosphate <=> Uracil + 2-Deoxy-D-ribose 1-phosphate (R02484, EC 2.4.2.3). Catalysed by uridine phosphorylase: DA46_1265.
* Thymidine => dTMP. ATP + Thymidine <=> ADP + dTMP (R01567, EC 2.7.1.21). Catalysed by thymidine kinase: DA46_1918.
* Cytidine => CMP. ATP + Cytidine <=> ADP + CMP (R00513, EC 2.7.1.48). Catalysed by uridine kinase: udk.
* Cytidine => CMP. UTP + Cytidine <=> UDP + CMP (R00516). Catalysed by uridine kinase: udk.
* CMP <=> CDP. ATP + CMP <=> ADP + CDP (R00512, EC 2.7.4.25). Catalysed by CMP/dCMP kinase: cmk (DA46_1784).
* dCMP <=> dCDP. ATP + dCMP <=> ADP + dCDP (R01665, EC 2.7.4.25). Catalysed by CMP/dCMP kinase: cmk.
* 2'-Deoxy-5-hydroxymethylcytidine-5'-diphosphate => 2'-Deoxy-5-hydroxymethylcytidine-5'-triphosphate. 2'-Deoxy-5-hydroxymethylcytidine-5'-diphosphate + ATP <=> 2'-Deoxy-5-hydroxymethylcytidine-5'-triphosphate + ADP (R00139, EC 2.7.4.6). Catalysed by nucleoside-diphosphate kinase: ndk.
* Deoxycytidine => Deoxyuridine. Deoxycytidine + H2O <=> Deoxyuridine + Ammonia (R02485, EC 3.5.4.5). Catalysed by cytidine deaminase: cdd (DA46_1264).
* dCTP => dUTP. dCTP + H2O <=> dUTP + Ammonia (R02325, EC 3.5.4.13). Catalysed by dCTP deaminase: dcd (DA46_1570).
* Cytidine => CMP. GTP + Cytidine <=> GDP + CMP (R00517, EC 2.7.1.48). Catalysed by uridine kinase: udk.
* Cytidine => CMP. dATP + Cytidine <=> dADP + CMP (R01548). Catalysed by uridine kinase: udk.
* Cytidine => Uridine. Cytidine + H2O <=> Uridine + Ammonia (R01878, EC 3.5.4.5). Catalysed by cytidine deaminase: cdd.
* Cytidine => CMP. dGTP + Cytidine <=> dGDP + CMP (R02091). Catalysed by uridine kinase: udk.
* Cytidine => CMP. dCTP + Cytidine <=> dCDP + CMP (R02371). Catalysed by uridine kinase: udk.
* Cytidine => CMP. dUTP + Cytidine <=> dUDP + CMP (R02372). Catalysed by uridine kinase: udk.

Name of this pathway: Pyrimidine metabolism - Francisella tularensis subsp. holarctica FTT_1
KEGG pathway ftc00240
Class: Metabolism > Nucleotide metabolism

Modules complete in this genome:
* Pyrimidine ribonucleotide biosynthesis, UMP => UDP/UTP,CDP/CTP (M00052)
* Deoxyribonucleotide biosynthesis, ADP/GDP/CDP/UDP => dATP/dGTP/dCTP/dUTP (M00053)
* Pyrimidine deoxyribonucleotide biosynthesis, UDP => dTTP (M00938)
